Valine, leucine, and isoleucine metabolism in an organism or community that the file does not name
Subsystem of Ecoli_iAF1260.glc.l3 (cnapy-org/metabolic-pathway-maps), a genome-scale metabolic model of an organism or community that the file does not name. It holds 15 reactions.
The model file names no subsystems; reactions are grouped by the subsystem or pathway that their identifiers have in BiGG, VMH, KEGG or MetaCyc, so a group may be only a fragment of its pathway.

1. acetolactate synthase, EC 2.2.1.6
   H+ + 2 Pyruvate -> (S)-2-Acetolactate + CO2  (cytosol)

2. ketol-acid reductoisomerase (2,3-dihydroxy-3-methylbutanoate), EC 1.1.1.383, 1.1.1.86
   (R)-2,3-Dihydroxy-3-methylbutanoate + Nicotinamide adenine dinucleotide phosphate <-> (S)-2-Acetolactate + H+ + Nicotinamide adenine dinucleotide phosphate - reduced  (cytosol)

3. dihydroxy-acid dehydratase (2,3-dihydroxy-3-methylbutanoate), EC 4.2.1.9
   (R)-2,3-Dihydroxy-3-methylbutanoate -> 3-Methyl-2-oxobutanoate + H2O  (cytosol)

4. _2-isopropylmalate synthase, EC 2.3.3.13
   3-Methyl-2-oxobutanoate + Acetyl-CoA + H2O -> 3-Carboxy-3-hydroxy-4-methylpentanoate + Coenzyme A + H+  (cytosol)

5. _2-isopropylmalate hydratase, EC 4.2.1.33
   2-Isopropylmaleate + H2O <-> 3-Carboxy-3-hydroxy-4-methylpentanoate  (cytosol)

6. valine transaminase, EC 2.6.1.42, 2.6.1.6
   2-Oxoglutarate + L-Valine <-> 3-Methyl-2-oxobutanoate + L-Glutamate  (cytosol)

7. leucine transaminase (irreversible), EC 2.6.1.42, 2.6.1.6, 2.6.1.67
   4-Methyl-2-oxopentanoate + L-Glutamate -> 2-Oxoglutarate + L-Leucine  (cytosol)

8. isoleucine transaminase, EC 2.6.1.42
   2-Oxoglutarate + L-Isoleucine <-> (S)-3-Methyl-2-oxopentanoate + L-Glutamate  (cytosol)

9. _3-isopropylmalate dehydrogenase, EC 1.1.1.85
   3-Carboxy-2-hydroxy-4-methylpentanoate + Nicotinamide adenine dinucleotide -> 3-Carboxy-4-methyl-2-oxopentanoate + H+ + Nicotinamide adenine dinucleotide - reduced  (cytosol)

10. _2-Oxo-4-methyl-3-carboxypentanoate decarboxylation, EC 1.1.1.85
   3-Carboxy-4-methyl-2-oxopentanoate + H+ -> 4-Methyl-2-oxopentanoate + CO2  (cytosol)

11. L-threonine deaminase, EC 4.3.1.19
   L-Threonine -> 2-Oxobutanoate + Ammonium  (cytosol)

12. _2-aceto-2-hydroxybutanoate synthase, EC 2.2.1.6
   2-Oxobutanoate + H+ + Pyruvate -> (S)-2-Aceto-2-hydroxybutanoate + CO2  (cytosol)

13. ketol-acid reductoisomerase (2-Acetolactate), EC 1.1.1.86
   (S)-2-Aceto-2-hydroxybutanoate + H+ + Nicotinamide adenine dinucleotide phosphate - reduced <-> (R)-2,3-Dihydroxy-3-methylpentanoate + Nicotinamide adenine dinucleotide phosphate  (cytosol)

14. Dihydroxy-acid dehydratase (2,3-dihydroxy-3-methylpentanoate), EC 4.2.1.9
   (R)-2,3-Dihydroxy-3-methylpentanoate -> (S)-3-Methyl-2-oxopentanoate + H2O  (cytosol)

15. _3-isopropylmalate dehydratase, EC 4.2.1.33
   3-Carboxy-2-hydroxy-4-methylpentanoate <-> 2-Isopropylmaleate + H2O  (cytosol)